A KEGG organism pathway
Organism: Streptococcus anginosus C1051 (Prokaryotes > Bacteria > Bacilli > Streptococcus)
The steps and any description are KEGG's general ones. This genome's genes are matched to them by orthology.

Reactions:
Adenylyl-[sulfur-carrier protein] => Thiocarboxy-[sulfur-carrier protein]. [Enzyme]-S-sulfanylcysteine + Adenylyl-[sulfur-carrier protein] + Reduced acceptor <=> AMP + Thiocarboxy-[sulfur-carrier protein] + [Enzyme]-cysteine + Acceptor (R07461, EC 2.8.1.4). Catalysed by tRNA uracil 4-sulfurtransferase: thiI (SAIN_0744).
Thiamin monophosphate => Thiamine. Thiamin monophosphate + H2O <=> Thiamine + Orthophosphate (R02135, EC 3.1.3.100). Catalysed by ribosome biogenesis GTPase / thiamine phosphate phosphatase: rsgA (SAIN_1638).
Thiamine => Thiamin diphosphate. ATP + Thiamine <=> AMP + Thiamin diphosphate (R00619, EC 2.7.6.2). Catalysed by thiamine pyrophosphokinase: SAIN_1636.
Thiamin diphosphate => Thiamin monophosphate. Thiamin diphosphate + H2O <=> Thiamin monophosphate + Orthophosphate (R00615, EC 3.6.1.-). Catalysed by ribosome biogenesis GTPase / thiamine phosphate phosphatase: rsgA.
Thiamin diphosphate => Thiamin triphosphate. Thiamin diphosphate + ADP <=> Thiamin triphosphate + AMP (R11319, EC 2.7.4.3). Catalysed by adenylate kinase: adk (SAIN_1678).
[Enzyme]-cysteine + L-Cysteine => [Enzyme]-S-sulfanylcysteine. [Enzyme]-cysteine + L-Cysteine <=> [Enzyme]-S-sulfanylcysteine + L-Alanine (R07460, EC 2.8.1.7). Catalysed by cysteine desulfurase: SAIN_0743, csdA (SAIN_1109).

This pathway is Thiamine metabolism - Streptococcus anginosus C1051.
KEGG pathway sang00730
Class: Metabolism > Metabolism of cofactors and vitamins
